Chloroalkane and chloroalkene degradation in Staphylococcus aureus (strain JKD6008)
Subsystem of Path2Models BMID000000142426, a genome-scale metabolic model of Staphylococcus aureus (strain JKD6008). It holds 2 reactions and 2 genes.
The model assigns no subsystems; reactions are grouped by the KEGG pathway of their KEGG reaction, so a group may be only a fragment of its pathway. Arrows are two-way because the pipeline did not curate directions.

- H(+) + NADH(2-) + trans-3-Chloroallyl aldehyde <-> 3-chloroprop-2-en-1-ol + NAD(+) in the intracellular. trans-3-Chloro-2-propene-1-ol:NAD+ oxidoreductase (EC 1.1.1.1), encoded by SAA6008_00126 or SAA6008_00623. KEGG R05233.
- H(+) + NADH(2-) + cis-3-Chloroallyl aldehyde <-> cis-3-chloroprop-2-en-1-ol + NAD(+) in the intracellular. cis-3-chloro-2-propene-1-ol:NAD+ oxidoreductase (EC 1.1.1.1), encoded by SAA6008_00126 or SAA6008_00623. KEGG R05234.